Glutathione metabolism in Salmonella enterica subsp enterica serovar Agona str 65 H 72
Subsystem of AGORA2 Salmonella enterica subsp enterica serovar Agona str 65 H 72, a genome-scale metabolic model of Salmonella enterica subsp enterica serovar Agona str 65 H 72, version 2.01. It holds 13 reactions and 24 genes.

1. Alanyl Aminopeptidase (Cys-Gly), EC 3.4.11.1, 3.4.11.2, 3.4.11.23, 3.4.13.-, 3.4.13.18
   L-cysteinylglycine + H2O → L-cysteine + Glycine  (cytosol)
   Genes: (WP_001018214.1 or SA65_RS27235) or SA65_RS23175 or SA65_RS16755 or SA65_RS23485 or SA65_RS25225 or (WP_000133541.1 or SA65_RS18140) or (SA65_RS24595 or SA65_RS25225)
   Rhea 28786; KEGG R00899; MetaNetX MNXR95828

2. Gamma-Glutamylcysteine Synthetase, EC 6.3.2.2
   ATP + L-cysteine + L-glutamate → ADP + gamma-L-Glutamyl-L-cysteine + H+ + phosphate  (cytosol)
   Genes: WP_001196911.1 or WP_000611821.1 or SA65_RS07615
   Rhea 13288; KEGG R00894; MetaNetX MNXR100074

3. Glutathione Synthetase, EC 6.3.2.3
   ATP + gamma-L-Glutamyl-L-cysteine + Glycine → ADP + Reduced glutathione + H+ + phosphate  (cytosol)
   Genes: SA65_RS09005 or WP_000593248.1
   Rhea 13560; KEGG R00497; MetaNetX MNXR100450

4. Glutathione: 15-HPETE oxidoreductase
   15(S)-HPETE(1-) + 2 Reduced glutathione ⇌ Oxidized glutathione + H2O + (15S)-15-Hydroxy-5,8,11-cis-13-trans-eicosatetraenoate  (cytosol)
   Genes: WP_001181566.1 or SA65_RS10485

5. glutathione disulfide reductase, EC 1.8.1.7
   2 Reduced glutathione + NADP+ ⇌ Oxidized glutathione + H+ + NADPH  (cytosol)
   Genes: SA65_RS13975
   MetaNetX MNXR2826

6. Glutathione Peroxidase, EC 1.11.1.9
   2 Reduced glutathione + Hydrogen peroxide → Oxidized glutathione + 2 H2O  (cytosol)
   Genes: (SA65_RS10485 or WP_001181566.1) or (SA65_RS10485 or WP_001181566.1)
   MetaNetX MNXR2828

7. Glutathione:poly(4-glutamyl-cysteinyl)glycine 4-glutamylcysteinyltransferase
   (gamma-Glutamylcysteine)n-glycine + Reduced glutathione ⇌ [Glu(-Cys)]n+1-Gly + Glycine  (cytosol)
   Genes: WP_000805111.1

8. (5-L-Glutamyl)-L-Amino-Acid 5-Glutamyltransferase (Cyclizing), EC 2.3.2.4
   gamma-L-Glutamyl-L-cysteine → 5-oxoprolinate + L-cysteine  (cytosol)
   Genes: WP_001219167.1
   KEGG R02743; MetaNetX MNXR105350

9. 5-Oxoproline Amidohydrolase (ATP-Hydrolysing) (Ir), EC 3.5.2.9
   5-oxoprolinate + ATP + 2 H2O → ADP + L-glutamate + H+ + phosphate  (cytosol)
   Genes: SA65_RS08925 or WP_000105550.1
   MetaNetX MNXR33124

10. (5-Glutamyl)-peptide:amino-acid 5-glutamyltransferase, EC 2.3.2.2
   L-3-Cyanoalanine + L-glutamate + H+ ⇌ gamma-Glutamyl-beta-cyanoalanine + H2O  (cytosol)
   Genes: SA65_RS13760
   MetaNetX MNXR74185

11. (5-Glutamyl)-peptide:amino-acid 5-glutamyltransferase, EC 2.3.2.2
   L-3-Cyanoalanine + L-glutamate + 2 H+ → gamma-Glutamyl-3-aminopropiononitrile + CO2 + H2O  (cytosol)
   Genes: SA65_RS13760
   MetaNetX MNXR79647

12. Gamma-glutamyltransferase, EC 2.3.2.2
   L-cysteinylglycine + L-glutamate → Reduced glutathione + H2O  (cytosol)
   Genes: SA65_RS13760
   MetaNetX MNXR31648

13. trypanothione:hydroperoxide oxidoreductase
   N1,N8-Bis(glutathionyl)spermidine + Hydroperoxide ⇌ H2O + ROH + Trypanothione disulfide  (cytosol)
   Genes: WP_000152297.1 or WP_001068686.1